AGORA2 Escherichia coli KTE168: Histidine metabolism
Organism: Escherichia coli KTE168
16 reactions and 18 genes.

1. ATP phosphoribosyltransferase (ATPPRT), EC 2.4.2.17
   ATP + 5-Phospho-alpha-D-ribose 1-diphosphate => Diphosphate + 1-(5-Phosphoribosyl)-ATP  (cytosol)
   Genes: 1169399.3.2203_1.peg

2. phosphoribosyl-ATP pyrophosphatase (PRATPP), EC 3.6.1.31
   H2O + 1-(5-Phosphoribosyl)-ATP => H+ + Diphosphate + 1-(5-Phosphoribosyl)-AMP  (cytosol)
   Genes: 1169399.3.2210_5_4.peg

3. phosphoribosyl-AMP cyclohydrolase (PRAMPC), EC 3.5.4.19
   H2O + 1-(5-Phosphoribosyl)-AMP => 1-(5-Phosphoribosyl)-5-[(5-phosphoribosylamino)methylideneamino]imidazole-4-carboxamide  (cytosol)
   Genes: 1169399.3.2210_5_4.peg

4. 1-(5-phosphoribosyl)-5-[(5-phosphoribosylamino)methylideneamino)imidazole-4-carboxamide isomerase (PRMICI), EC 5.3.1.16
   1-(5-Phosphoribosyl)-5-[(5-phosphoribosylamino)methylideneamino]imidazole-4-carboxamide <=> 5-[(5-phospho-1-deoxyribulos-1-ylamino)methylideneamino]-1-(5-phosphoribosyl)imidazole-4-carboxamide  (cytosol)
   Genes: 1169399.3.2208_6.peg

5. Imidazole-glycerol-3-phosphate synthase (IG3PS), EC 2.4.2.-
   L-glutamine + 5-[(5-phospho-1-deoxyribulos-1-ylamino)methylideneamino]-1-(5-phosphoribosyl)imidazole-4-carboxamide => 5-Amino-1-(5-Phospho-D-ribosyl)imidazole-4-carboxamide + D-erythro-1-(Imidazol-4-yl)glycerol 3-phosphate + L-glutamate + H+  (cytosol)
   Genes: 1169399.3.2207_7.peg

6. imidazoleglycerol-phosphate dehydratase (IGPDH), EC 4.2.1.19
   D-erythro-1-(Imidazol-4-yl)glycerol 3-phosphate => H2O + 3-(Imidazol-4-yl)-2-oxopropyl phosphate  (cytosol)
   Genes: 1169399.3.2206_11_8.peg

7. Histidinol-phosphate aminotransferase (EC 2.6.1.9) (HSTPTr)
   2-Oxoglutarate + L-Histidinol phosphate <=> L-glutamate + 3-(Imidazol-4-yl)-2-oxopropyl phosphate  (cytosol)
   Genes: 1169399.3.2205_9.peg

8. formimidoylglutamase (FGLU), EC 3.5.3.8
   N-Formimidoyl-L-glutamate + H2O + H+ => Formamide + L-glutamate  (cytosol)
   Genes: WKO_RS03015

9. histidinol-phosphatase (HISTP), EC 3.1.3.15
   H2O + L-Histidinol phosphate => L-Histidinol + phosphate  (cytosol)
   Genes: 1169399.3.2206_11_8.peg

10. histidinol dehydrogenase (HISTD), EC 1.1.1.23
   H2O + L-Histidinol + 2 NAD+ => 3 H+ + L-histidine + 2 NADH  (cytosol)
   Genes: 1169399.3.2204_15.peg

11. Histidine Decarboxylase (HISDC), EC 4.1.1.22, 4.1.1.28
   H+ + L-histidine => CO2 + Histamine  (cytosol)
   Genes: WP_001005579.1 or WKO_RS03265

12. L-histidinol:NAD+ oxidoreductase (HISTDOX)
   L-Histidinol + NAD+ <=> H+ + L-Histidinal + NADH  (cytosol)
   Genes: (WKO_RS13245 or WP_001350335.1) or (WKO_RS13245 or WP_001350335.1)

13. L-histidinal:NAD+ oxidoreductase (HISTLOX)
   H2O + L-Histidinal + NAD+ => 2 H+ + L-histidine + NADH  (cytosol)
   Genes: (WP_001350335.1 or WKO_RS13245) or (WKO_RS13245 or WP_001350335.1)

14. Imidazole Acetaldeyde Dehydrogenase (IMACTD), EC 1.2.1.3
   H2O + imidazole-4-acetaldehyde + NAD+ => 2 H+ + imidazol-4-ylacetate + NADH  (cytosol)
   Genes: WP_000183974.1 or WP_000153502.1 or WP_000115980.1 or WP_001075697.1

15. iad[c] amidohydrolase (INHINDH), EC 3.5.1.4
   H2O + Indole-3-acetamide => indole-3-acetate + Ammonium  (cytosol)
   Genes: WKO_RS22310

16. N-Formyl-L-aspartate amidohydrolase (NFASPAH)
   H2O + N-Formyl-L-aspartate <=> L-aspartate + Formate  (cytosol)
   Genes: WKO_RS14760

Genes: 1169399.3.2203_1.peg, WKO_RS03015, WP_001005579.1, WKO_RS03265, 1169399.3.2204_15.peg, WKO_RS13245, WP_001350335.1, 1169399.3.2206_11_8.peg, 1169399.3.2205_9.peg, 1169399.3.2207_7.peg, WP_000183974.1, WP_000153502.1, WP_000115980.1, WP_001075697.1, WKO_RS22310, WKO_RS14760, 1169399.3.2210_5_4.peg, 1169399.3.2208_6.peg